Phyllobacterium_sp_MAG_01_testmultiplegenomes (TheMEMOLab/SalmonMicrobialGenomeAtlas_SMGA): D-Glutamine and D-glutamate metabolism
Organism: an organism or community that the file does not name
3 reactions and 3 genes.
The model file names no subsystems; reactions are grouped by the subsystem or pathway that their identifiers have in BiGG, VMH, KEGG or MetaCyc, so a group may be only a fragment of its pathway.

1. glutamate racemase, EC 5.1.1.3
   L-Glutamate <-> D-Glutamate  (cytosol)
   Genes: Phyllobacterium_sp._MAG_01__testmultiplegenomes.RAST.CDS.47

2. UDP N acetylmuramoyl L alanine D glutamate ligaseADP forming, EC 6.3.2.9
   ATP + D-Glutamate + UDP-N-acetylmuramoyl-L-alanine -> ADP + Phosphate + H+ + UDP-N-acetylmuramoyl-L-alanyl-D-glutamate  (cytosol)
   Genes: Phyllobacterium_sp._MAG_01__testmultiplegenomes.RAST.CDS.718

3. UDP N acetylmuramate L alanine ligase ADP forming, EC 6.3.2.8
   ATP + L-Alanine + UDP-N-acetylmuramate -> ADP + Phosphate + H+ + UDP-N-acetylmuramoyl-L-alanine  (cytosol)
   Genes: Phyllobacterium_sp._MAG_01__testmultiplegenomes.RAST.CDS.721